One subsystem of Gordonibacter_pamelaeae_7_10_1_bT_DSM_19378 (TobyL98/RP2_gutFBA), a genome-scale metabolic model of Gordonibacter pamelaeae: 27 reactions and 11 genes.

reaction | equation | compartment | EC | gene rule | PMID
3-hydroxyisobutyryl-CoA hydrolase | H2O + (S)-3-Hydroxyisobutyryl-CoA -> H+ + CoA + 3-hydroxy-2-methylpropanoate | cytosol | 3.1.2.4 | - | -
3-hydroxyisobutyrate dehydrogenase | 3-hydroxy-2-methylpropanoate + NAD+ -> H+ + NADH + (S)-Methylmalonate semialdehyde | cytosol | 1.1.1.35 | - | -
(S)-Methylmalonate semialdehyde:NAD+ oxidoreductase (CoA-propanoylating) | CoA + NAD+ + (S)-Methylmalonate semialdehyde -> CO2 + NADH + Propanoyl-CoA | cytosol | 1.2.1.27 | - | -
(S)-2-methylbutanoyl-CoA:oxygen 2,3-oxidoreductase | O2 + 2 2-methylbutanoyl-CoA(4-) -> 2 H2O + 2 2-methylcrotonoyl-CoA(4-) | cytosol | 1.3.99.2 | 657308.3.peg.1999 | -
dihydroxy-acid dehydratase (2,3-dihydroxy-3-methylbutanoate) | (R)-2,3-Dihydroxy-3-methylbutanoate -> H2O + 3-methyl-2-oxobutanoate | cytosol | 4.2.1.9 | - | -
3-methyl-2-oxobutanoate synthase | H+ + CoA + 3-Carboxy-3-hydroxy-4-methylpentanoate <-> H2O + Acetyl-CoA + 3-methyl-2-oxobutanoate | cytosol | - | 657308.3.peg.1832 | -
2-oxoisovalerate dehydrogenase (acylating; 3-methyl-2-oxobutanoate) | CoA + 3-methyl-2-oxobutanoate + NAD+ -> CO2 + NADH + isobutyryl-CoA(4-) | cytosol | 1.2.1.25 | - | -
acyl-CoA dehydrogenase (Isobutiryl-CoA) | O2 + 2 isobutyryl-CoA(4-) -> 2 H2O + 2 2-Methylprop-2-enoyl-CoA | cytosol | 1.3.99.2 | 657308.3.peg.1999 | -
valine transaminase | 2-Oxoglutarate + L-valine <-> L-glutamate(1-) + 3-methyl-2-oxobutanoate | cytosol | 2.6.1.42, 2.6.1.6 | 657308.3.peg.657 | -
isoleucine transaminase | 2-Oxoglutarate + L-isoleucine <-> L-glutamate(1-) + 3-methyl-2-oxopentanoate | cytosol | 2.6.1.42 | 657308.3.peg.657 | -
leucine transaminase | 2-Oxoglutarate + L-leucine <-> L-glutamate(1-) + 4-methyl-2-oxopentanoate | cytosol | 2.6.1.42, 2.6.1.6, 2.6.1.67 | 657308.3.peg.657 | -
citramalate synthase | H2O + Acetyl-CoA + pyruvate -> H+ + CoA + (R)-2-Methylmalate | cytosol | - | 657308.3.peg.656 | -
3-isopropylmalate dehydrogenase (EC 1.1.1.85) | NAD+ + 3-Carboxy-2-hydroxy-4-methylpentanoate <-> H+ + NADH + 3-Carboxy-4-methyl-2-oxopentanoate | cytosol | - | 657308.3.peg.557 and 657308.3.peg.558 | -
2-Oxo-4-methyl-3-carboxypentanoate decarboxylation | H+ + 3-Carboxy-4-methyl-2-oxopentanoate -> CO2 + 4-methyl-2-oxopentanoate | cytosol | 1.1.1.85 | - | -
3-isopropylmalate dehydratase | 3-Carboxy-2-hydroxy-4-methylpentanoate <-> H2O + 2-Isopropylmaleate | cytosol | 4.2.1.33 | 657308.3.peg.559 and 657308.3.peg.560 | -
2-isopropylmalate hydratase | H2O + 2-Isopropylmaleate <-> 3-Carboxy-3-hydroxy-4-methylpentanoate | cytosol | 4.2.1.33 | 657308.3.peg.559 and 657308.3.peg.560 | -
ketol-acid reductoisomerase (2,3-dihydroxy-3-methylbutanoate) | NADP+ + (R)-2,3-Dihydroxy-3-methylbutanoate <-> H+ + NADPH + (S)-2-Acetolactate | cytosol | 1.1.1.383, 1.1.1.86 | 657308.3.peg.1882 | -
2-Acetolactate pyruvate-lyase (carboxylating) | Thiamine diphosphate + (S)-2-Acetolactate <-> Hydroxy ethyl Thiamin diphosphate + pyruvate | cytosol | 2.2.1.6 | 657308.3.peg.1883 and 657308.3.peg.1884 | -
(S)-2-Aceto-2-hydroxybutanoate pyruvate-lyase (carboxylating) | Hydroxy ethyl Thiamin diphosphate + 2-Oxobutanoate <-> (S)-2-Aceto-2-hydroxybutanoate + Thiamine diphosphate | cytosol | - | 657308.3.peg.1883 and 657308.3.peg.1884 | -
(S)-2-Aceto-2-hydroxybutanoate isomerase | (S)-2-Aceto-2-hydroxybutanoate <-> (R)-3-Hydroxy-3-methyl-2-oxopentanoate | cytosol | - | 657308.3.peg.1882 | -
(R)-2,3-Dihydroxy-3-methylpentanoate:NADP+ oxidoreductase | (R)-2,3-Dihydroxy-3-methylpentanoate + NADP+ <-> (R)-3-Hydroxy-3-methyl-2-oxopentanoate + H+ + NADPH | cytosol | - | 657308.3.peg.1882 | -
ketol-acid reductoisomerase (2-Acetolactate) | H+ + NADPH + (S)-2-Aceto-2-hydroxybutanoate <-> (R)-2,3-Dihydroxy-3-methylpentanoate + NADP+ | cytosol | 1.1.1.86 | 657308.3.peg.1882 | -
Dihydroxy-acid dehydratase (2,3-dihydroxy-3-methylpentanoate) | (R)-2,3-Dihydroxy-3-methylpentanoate -> H2O + 3-methyl-2-oxopentanoate | cytosol | 4.2.1.9 | - | -
pyruvatethiamin diphosphate acetaldehydetransferase | H+ + Thiamine diphosphate + pyruvate -> CO2 + Hydroxy ethyl Thiamin diphosphate | cytosol | - | 657308.3.peg.1883 and 657308.3.peg.1884 | -
Lipoamide synthase | Thiamine diphosphate + S-Acetyldihydrolipoamide -> Hydroxy ethyl Thiamin diphosphate + lipoamide | cytosol | - | - | -
(S)-2-Acetolactate isomerase | (S)-2-Acetolactate <-> 2-Oxo-3-hydroxyisovalerate | cytosol | - | 657308.3.peg.1882 | -
ketol-acid reductoisomerase (2,3-dihydroxy-3-methylbutanoate) | NADP+ + (R)-2,3-Dihydroxy-3-methylbutanoate <-> H+ + NADPH + 2-Oxo-3-hydroxyisovalerate | cytosol | - | 657308.3.peg.1882 | -

Genes: 657308.3.peg.1882, 657308.3.peg.1832, 657308.3.peg.1883, 657308.3.peg.1884, 657308.3.peg.1999, 657308.3.peg.656, 657308.3.peg.657, 657308.3.peg.557, 657308.3.peg.558, 657308.3.peg.559, 657308.3.peg.560

Subsystem: Valine, leucine, and isoleucine metabolism